AGORA2 Helicobacter pylori Hp P 13: Xenobiotics metabolism
Organism: Helicobacter pylori Hp P 13
18 reactions and 10 genes.
Reactions are grouped by the subsystem they have in other AGORA2 strains.

1. alcophosphamide:NAD+ oxidoreductase (APOR)
   Aldophosphamide + H+ + NADH <-> Alcophosphamide + NAD+  (cytoplasm)
   Genes: DV49_RS05810 or DV49_RS10855

2. 2-carboxybenzaldehyde dehydrogenase (CBZALDDH)
   H2O + NAD+ + o-Formylbenzoic acid <-> 2 H+ + NADH + Phthalate  (cytoplasm)
   Genes: DV49_RS09400 or WP_000860971.1

3. cis-3-Chloro-2-propene-1-ol:NAD+ oxidoreductase (CLPOR)
   cis-3-Chloro-2-propene-1-ol + NAD+ <-> cis-3-Chloroallyl aldehyde + H+ + NADH  (cytoplasm)
   Genes: DV49_RS10855 or DV49_RS05810

4. 5-deoxy-5-fluorocytidine aminohydrolase (DOFCAH)
   5-Deoxy-5-fluorocytidine + H2O + H+ <-> 5-Deoxy-5-fluorouridine + Ammonium  (cytoplasm)
   Genes: DV49_RS06780

5. formaldehyde:NAD+ oxidoreductase (mycothiol-formylating) (FALDOR)
   formaldehyde + Mycothiol + NAD+ <-> H+ + NADH + S-Formylmycothiol  (cytoplasm)
   Genes: WP_000860971.1 or DV49_RS09400

6. ATP:guanidinoethyyl-methyl-phosphate phosphotransferase (GEMPPT)
   ATP + Guanidinoethyl methyl phosphate <-> ADP + H+ + N-Phosphoguanidinoethyl methyl phosphate  (cytoplasm)
   Genes: DV49_RS05595

7. Trichloroethanol:NAD+ Oxidoreductase (HMR_7038), EC 1.1.1.1
   Chloral Hydrate + H+ + NADH -> Trichloroethanol + H2O + NAD+  (cytoplasm)
   Genes: DV49_RS10855 or DV49_RS05810
   KEGG R07105

8. 4-Hydroxymethylsalicylaldehyde: NAD+ Oxidoreductase (HMSALDOR)
   2-Hydroxy-4-hydroxymethyl-benzaldehyde + H2O + NAD+ <-> 4-Hydroxymethylsalicylate + 2 H+ + NADH  (cytoplasm)
   Genes: WP_000860971.1 or DV49_RS09400

9. 1-Hydroxy-2-naphthaldehyde: NAD+ Oxidoreductase (HNALDOR)
   1-Hydroxy-2-naphthaldehyde + H2O + NAD+ <-> 1-Hydroxy-2-naphthoate + 2 H+ + NADH  (cytoplasm)
   Genes: WP_000860971.1 or DV49_RS09400

10. 4-hydroxy-5-phenyltetrahydro-1,3-oxazin-2-one:NAD+ oxidoreductase (HPTHOOR)
   4-Hydroxy-5-phenyltetrahydro-1,3-oxazin-2-one + NAD+ <-> 5-Phenyl-1,3-oxazinane-2,4-dione + H+ + NADH  (cytoplasm)
   Genes: DV49_RS10855 or DV49_RS05810

11. ATP:5-methyldeoxycytidine-5-phosphate phosphotransferase (MDOCPPT)
   ATP + Deoxy-5-methylcytidylate <-> 5-Methyldeoxycytidine diphosphate + ADP  (cytoplasm)
   Genes: WP_001148063.1

12. 3-Methylsalicylaldehyde: NAD+ Oxidoreductase (MSALDOR)
   H2O + 2-Hydroxy-3-methylbenzaldehyde + NAD+ <-> 3-Methylsalicylate + 2 H+ + NADH  (cytoplasm)
   Genes: DV49_RS09400 or WP_000860971.1

13. 1-Naphthaldehyde: NAD+ Oxidoreductase (NPTHALDOR)
   1-Naphthaldehyde + H2O + NAD+ <-> alpha-Naphthoic acid + 2 H+ + NADH  (cytoplasm)
   Genes: DV49_RS09400 or WP_000860971.1

14. 2-Naphthaldehyde: NAD+ Oxidoreductase (NPTHLTOR)
   2-Naphthaldehyde + H2O + NAD+ <-> beta-Naphthoic acid + 2 H+ + NADH  (cytoplasm)
   Genes: WP_000860971.1 or DV49_RS09400

15. 2-phenyl-1,3-propanediol monocarbamate:NAD+ oxidoreductase (PPDMCOR)
   2-Phenyl-1,3-propanediol monocarbamate + NAD+ <-> 3-Carbamoyl-2-phenylpropionaldehyde + H+ + NADH  (cytoplasm)
   Genes: DV49_RS10855 or DV49_RS05810

16. trans-3-Chloro-2-propene-1-ol:NAD+ oxidoreductase (TCLPOR)
   NAD+ + trans-3-Chloro-2-propene-1-ol <-> H+ + NADH + trans-3-Chloroallyl aldehyde  (cytoplasm)
   Genes: DV49_RS05810 or DV49_RS10855

17. 6-thioinosine 5-monophosphate:NAD+ oxidoreductase (TIMNPOR)
   6-Thioinosine 5-monophosphate + H2O + NAD+ <-> 6-Thioxanthine 5-monophosphate + H+ + NADH  (cytoplasm)
   Genes: WP_001221694.1

18. ATP:viomycin O-phosphotransferase (VMCNPT)
   ATP + Viomycin <-> ADP + H+ + O-Phosphoviomycin  (cytoplasm)
   Genes: DV49_RS07395 or WP_001279169.1

Genes: DV49_RS05810, DV49_RS10855, DV49_RS09400, WP_000860971.1, DV49_RS06780, DV49_RS05595, WP_001148063.1, WP_001221694.1, DV49_RS07395, WP_001279169.1